# Cardiolipin Biosynthesis CL(10:0/14:0/14:0/17:0) (SMP0177427, PW179119)

Organism: Homo sapiens
Category: Metabolic

## Description
Cardiolipin (CL) is an important component of the inner mitochondrial membrane where it constitutes about 20% of the total lipid composition. It is essential for the optimal function of numerous enzymes that are involved in mitochondrial energy metabolism (Wikipedia). Cardiolipin biosynthesis occurs mainly in the mitochondria, but there also exists an alternative synthesis route for CDP-diacylglycerol that takes place in the endoplasmic reticulum. This second route may supplement this pathway. All membrane-localized enzymes are coloured dark green in the image. First, dihydroxyacetone phosphate (or glycerone phosphate) from glycolysis is used by the cytosolic enzyme glycerol-3-phosphate dehydrogenase [NAD(+)] to synthesize sn-glycerol 3-phosphate. Second, the mitochondrial outer membrane enzyme glycerol-3-phosphate acyltransferase esterifies an acyl-group to the sn-1 position of sn-glycerol 3-phosphate to form 1-acyl-sn-glycerol 3-phosphate (lysophosphatidic acid or LPA). Third, the enzyme 1-acyl-sn-glycerol-3-phosphate acyltransferase converts LPA into phosphatidic acid (PA or 1,2-diacyl-sn-glycerol 3-phosphate) by esterifying an acyl-group to the sn-2 position of the glycerol backbone. PA is then transferred to the inner mitochondrial membrane to continue cardiolipin synthesis. Fourth, magnesium-dependent phosphatidate cytidylyltransferase catalyzes the conversion of PA into CDP-diacylglycerol. Fifth, CDP-diacylglycerol--glycerol-3-phosphate 3-phosphatidyltransferase synthesizes phosphatidylglycerophosphate (PGP). Sixth, phosphatidylglycerophosphatase and protein-tyrosine phosphatase dephosphorylates PGP to form phosphatidylglycerol (PG). Last, cardiolipin synthase catalyzes the synthesis of cardiolipin by transferring a phosphatidyl group from a second CDP-diacylglycerol to PG. It requires a divalent metal cation cofactor.

## Proteins
Glycerol-3-phosphate dehydrogenase [NAD(+)], cytoplasmic (GPD1, P21695); 1-Acyl-sn-glycerol-3-phosphate acyltransferase epsilon (AGPAT5, Q9NUQ2); Phosphatidate cytidylyltransferase 2 (CDS2, O95674); CDP-diacylglycerol--glycerol-3-phosphate 3-phosphatidyltransferase, mitochondrial (PGS1, Q32NB8); Phosphatidylglycerophosphatase and protein-tyrosine phosphatase 1 (PTPMT1, Q8WUK0); Cardiolipin synthase (CRLS1, Q9UJA2); Glycerol-3-phosphate acyltransferase

## Genes in the diagram
GPAM

## Metabolites
CDP-DG(10:0/14:0); Coenzyme A; Cytidine monophosphate; Cytidine triphosphate; Decanoyl-CoA; Dihydroxyacetone phosphate; Glycerol 3-phosphate; Hydrogen Ion; LysoPA(10:0/0:0); NAD; NADH; PA(10:0/14:0); PG(16:0/16:0); PGP(10:0/14:0); Phosphate; Pyrophosphate; Tetradecanoyl-CoA ; Water

## Reactions among these elements
1. Dihydroxyacetone phosphate + NADH => Glycerol 3-phosphate + NAD; catalysed by Glycerol-3-phosphate dehydrogenase [NAD(+)], cytoplasmic (GPD1)
2. Decanoyl-CoA + Glycerol 3-phosphate => Coenzyme A + LysoPA(10:0/0:0); catalysed by Glycerol-3-phosphate acyltransferase (GPAM), glycerol-3-phosphate acyltransferase
3. LysoPA(10:0/0:0) + Tetradecanoyl-CoA  => Coenzyme A + PA(10:0/14:0); catalysed by 1-Acyl-sn-glycerol-3-phosphate acyltransferase epsilon

## References
PMID 16678169, PMID 21173190, PMID 22409430, PMID 16460752, PMID 24549054, PMID 7772607, PMID 14702039, PMID 17974005